# Propanoate metabolism - Buchnera aphidicola Bp (Baizongia pistaciae)
KEGG pathway bab00640
Organism: Buchnera aphidicola Bp (Baizongia pistaciae) (Prokaryotes > Bacteria > Enterobacteria > Buchnera)
Derived from the reference map by orthology, which does not show that the pathway is active here.
Class: Metabolism > Carbohydrate metabolism

[Reactions]
Propanoyl phosphate <=> Propanoyl-CoA. Propanoyl-CoA + Orthophosphate <=> Propanoyl phosphate + CoA (R00921, EC 2.3.1.8). Catalysed by phosphate acetyltransferase: pta (bbp_165).
Enzyme N6-(dihydrolipoyl)lysine => Enzyme N6-(lipoyl)lysine. Enzyme N6-(dihydrolipoyl)lysine + NAD+ <=> Enzyme N6-(lipoyl)lysine + NADH + H+ (R07618, EC 1.8.1.4). Catalysed by dihydrolipoyl dehydrogenase: lpdA (bbp_191).
Propanoate <=> Propanoyl phosphate. ATP + Propanoate <=> ADP + Propanoyl phosphate (R01353, EC 2.7.2.1). Catalysed by acetate kinase: ackA (bbp_164).
